Path2Models BMID000000140949: Butirosin and neomycin biosynthesis
Organism: Anaerolinea thermophila (strain DSM 14523 / JCM 11388 / NBRC 100420 / UNI-1)
2 reactions and 2 genes.
The model assigns no subsystems; reactions are grouped by the KEGG pathway of their KEGG reaction, so a group may be only a fragment of its pathway. Arrows are two-way because the pipeline did not curate directions.

1. ATP:D-glucose 6-phosphotransferase (MNXR2720_i), EC 2.7.1.1, 2.7.1.2
   H(+) + beta-D-glucose 6-phosphate(2-) + ADP <-> ATP + D-glucopyranose  (intracellular)
   Genes: ANT_13270

2. FMNH2:NADP+ oxidoreductase (MNXR55424_i), EC 1.5.1.-, 1.5.1.29, 1.5.1.38, 1.5.1.39
   2 H(+) + flavin mononucleotide + NADPH <-> FMNH2 + NADP(+)  (intracellular)
   Genes: MetaCyc_GH0F_456_MONOMER

Genes: ANT_13270, MetaCyc_GH0F_456_MONOMER